One subsystem of Cellulomonas_0 (cgj-tang/MAMBO_MCMC_run), a genome-scale metabolic model of an organism or community that the file does not name: 11 reactions and 8 genes.
The model file names no subsystems; reactions are grouped by the subsystem or pathway that their identifiers have in BiGG, VMH, KEGG or MetaCyc, so a group may be only a fragment of its pathway.

1. (S)-3-Hydroxyisobutyryl-CoA hydro-lyase, EC 4.2.1.17
   H2O + Methacrylyl-CoA <-> (S)-3-Hydroxyisobutyryl-CoA  (cytosol_0)
   Genes: kb|g.1537.peg.115

2. (2S,3S)-3-hydroxy-2-methylbutanoyl-CoA:NAD+ oxidoreductase, EC 1.1.1.178, 1.1.1.35
   NAD + 2-methyl-3-hydroxy-butyryl-CoA <-> NADH + H+ + 2-Methylacetoacetyl-CoA  (cytosol_0)
   Genes: unknown gene and (kb|g.1537.peg.115)

3. Propanoyl-CoA:acetyl-CoA C-acyltransferase, EC 2.3.1.16, 2.3.1.9
   Acetyl-CoA + Propionyl-CoA <-> CoA + 2-Methylacetoacetyl-CoA  (cytosol_0)
   Genes: (kb|g.1537.peg.217) or (kb|g.1537.peg.1300) or (kb|g.1537.peg.951)

4. L-Leucine:2-oxoglutarate aminotransferase, EC 2.6.1.42, 2.6.1.6, 2.6.1.67
   2-Oxoglutarate + L-Leucine <-> L-Glutamate + 4MOP  (cytosol_0)
   Genes: (kb|g.1537.peg.2255) or (kb|g.1537.peg.3384)

5. L-Isoleucine:2-oxoglutarate aminotransferase, EC 2.6.1.42
   2-Oxoglutarate + L-Isoleucine <-> L-Glutamate + 3MOP  (cytosol_0)
   Genes: (kb|g.1537.peg.2255) or (kb|g.1537.peg.3384)

6. L-Valine:2-oxoglutarate aminotransferase, EC 2.6.1.42, 2.6.1.6
   2-Oxoglutarate + L-Valine <-> L-Glutamate + 3-Methyl-2-oxobutanoate  (cytosol_0)
   Genes: (kb|g.1537.peg.2255) or (kb|g.1537.peg.3384)

7. 3-methylbutanoyl-CoA:enzyme N6-(dihydrolipoyl)lysine, EC 2.3.1.168
   Dihydrolipoamide + Isovaleryl-CoA <-> CoA + S-(3-Methylbutanoyl)-dihydrolipoamide-E  (cytosol_0)
   Genes: kb|g.1537.peg.3536

8. L-Alanine:3-oxopropanoate aminotransferase, EC 2.6.1.18
   L-Alanine + 3-Oxo-2-methylpropanoate <-> Pyruvate + L-3-Amino-isobutyrate  (cytosol_0)
   Genes: kb|g.1537.peg.3031

9. (S)-2-methylbutanoyl-CoA:enzyme N6-(dihydrolipoyl)lysine, EC 2.3.1.168
   Dihydrolipoamide + 2-Methylbutyryl-CoA <-> CoA + S-(2-Methylbutanoyl)-dihydrolipoamide-E  (cytosol_0)
   Genes: kb|g.1537.peg.3536

10. (2S,3S)-3-Hydroxy-2-methylbutanoyl-CoA hydro-liase, EC 4.2.1.17
   2-methyl-3-hydroxy-butyryl-CoA <-> H2O + Tiglyl-CoA  (cytosol_0)
   Genes: kb|g.1537.peg.115

11. 2-methylpropanoyl-CoA:enzyme N6-(dihydrolipoyl)lysine, EC 2.3.1.168
   Dihydrolipoamide + Isobutyryl-CoA <-> CoA + S-(2-Methylpropionyl)-dihydrolipoamide  (cytosol_0)
   Genes: kb|g.1537.peg.3536

Subsystem: Valine, leucine and isoleucine degradation